Biotin metabolism in Bifidobacterium animalis
Subsystem of 28025.0 (lanl/friendlyNets), a genome-scale metabolic model of Bifidobacterium animalis. It holds 4 reactions and 1 gene.
The model file names no subsystems; reactions are grouped by the subsystem or pathway that their identifiers have in BiGG, VMH, KEGG or MetaCyc, so a group may be only a fragment of its pathway.

- BIOT + ATP → PPi + Biotinyl-5-AMP in the cytosol. Biotin:CoA ligase (AMP-forming) (EC 6.2.1.11, 6.3.4.10, 6.3.4.11), encoded by UQE63725.1.
- Biotinyl-5-AMP + Apo-[carboxylase] ⇌ AMP + H+ + Holo-[carboxylase] in the cytosol. Biotinyl-5'-AMP:apo-[carboxylase] ligase (AMP-forming) (EC 6.3.4.10, 6.3.4.11, 6.3.4.15), encoded by UQE63725.1.
- 8-Amino-7-oxononanoate + S-Adenosyl-L-methionine → 7-8-Diaminononanoate + S-Adenosyl-4-methylthio-2-oxobutanoate in the cytosol. S-Adenosyl-L-methionine:8-amino-7-oxononanoate aminotransferase (EC 2.6.1.62), no gene assigned.
- ATP + CO2 + 7-8-Diaminononanoate → ADP + Phosphate + 3 H+ + Dethiobiotin in the cytosol. 7,8-Diaminononanoate:carbon-dioxide cyclo-ligase (EC 6.3.3.3), no gene assigned.